One subsystem of Mycobacterium tuberculosis H37Rv.seed (wupeng1998/PEAR), a genome-scale metabolic model of Mycobacterium tuberculosis: 12 reactions and 9 genes.
The model file names no subsystems; reactions are grouped by the subsystem or pathway that their identifiers have in BiGG, VMH, KEGG or MetaCyc, so a group may be only a fragment of its pathway.

1. (R)-2,3-Dihydroxy-3-methylpentanoate:NADP+ oxidoreductase (isomerizing), EC 1.1.1.86
   NADP + 2,3-Dihydroxy-3-methylvalerate ⇌ NADPH + H+ + (R)-3-Hydroxy-3-methyl-2-oxopentanoate  (cytosol)
   Genes: NP_217517.3

2. L-Valine:pyruvate aminotransferase, EC 2.6.1.66
   Pyruvate + L-Valine ⇌ L-Alanine + 3-Methyl-2-oxobutanoate  (cytosol)
   Genes: NP_218082.1

3. acetyl-CoA:3-methyl-2-oxobutanoate C-acetyltransferase (thioester-hydrolysing, carboxymethyl-forming), EC 2.3.3.13, 4.1.3.12
   H2O + Acetyl-CoA + 3-Methyl-2-oxobutanoate → CoA + H+ + 2-Isopropylmalate  (cytosol)
   Genes: NP_218227.3

4. 2-Isopropylmalate hydro-lyase, EC 4.2.1.33
   2-Isopropylmalate ⇌ H2O + 2-Isopropylmaleate  (cytosol)
   Genes: NP_217503.1 or (NP_217503.1 and NP_217504.1) or NP_217504.1

5. 3-Isopropylmalate hydro-lyase, EC 4.2.1.33
   3-Isopropylmalate ⇌ H2O + 2-Isopropylmaleate  (cytosol)
   Genes: NP_217503.1 or (NP_217503.1 and NP_217504.1) or NP_217504.1

6. 3-Isopropylmalate:NAD+ oxidoreductase, EC 1.1.1.85
   NAD + 3-Isopropylmalate ⇌ NADH + H+ + 2-isopropyl-3-oxosuccinate  (cytosol)
   Genes: NP_217511.1

7. 2-Oxo-4-methyl-3-carboxypentanoate decarboxylation
   H+ + 2-isopropyl-3-oxosuccinate → CO2 + 4MOP  (cytosol)

8. (R)-2,3-Dihydroxy-3-methylpentanoate hydro-lyase, EC 4.2.1.9
   2,3-Dihydroxy-3-methylvalerate → H2O + 3MOP  (cytosol)
   Genes: NP_214703.1

9. (2R,3S)-3-methylmalate:NAD+ oxidoreductase, EC 1.1.1.85
   NADH + CO2 + 2-Oxobutyrate ⇌ NAD + D-erythro-3-Methylmalate  (cytosol)
   Genes: NP_217511.1

10. (R)-2,3-Dihydroxy-3-methylbutanoate:NADP+ oxidoreductase (isomerizing), EC 1.1.1.86
   NADP + 2,3-Dihydroxy-isovalerate ⇌ NADPH + H+ + 2-Oxo-3-hydroxyisovalerate  (cytosol)
   Genes: NP_217517.3

11. pyruvate:2-oxobutanoate acetaldehydetransferase (decarboxylating), EC 2.2.1.6
   Pyruvate + H+ + 2-Oxobutyrate → CO2 + 2-Aceto-2-hydroxybutanoate  (cytosol)
   Genes: NP_217518.1 or YP_177917.1

12. (S)-2-Aceto-2-hydroxybutanoate:NADP+ oxidoreductase (isomerizing), EC 1.1.1.86, 5.4.99.3
   2-Aceto-2-hydroxybutanoate → (R)-3-Hydroxy-3-methyl-2-oxopentanoate  (cytosol)

Genes: NP_218227.3, NP_217517.3, NP_218082.1, NP_217503.1, NP_217504.1, NP_217511.1, NP_214703.1, NP_217518.1, YP_177917.1

Subsystem: Valine, leucine and isoleucine biosynthesis